One subsystem of AGORA2 Streptococcus sanguinis SK355, a genome-scale metabolic model of Streptococcus sanguinis SK355, version 2.01: 3 reactions and 5 genes.

- L-ascorbate-6-phosphate + H2O => 3-keto-L-gulonate-6-phosphate + H+ in the cytosol. L-ascorbate 6-phosphate lactonase (EC 3.1.1.-), encoded by HMPREF9389_RS09950. MetaNetX MNXR68413.
- D-Galactarate => 5-Dehydro-4-deoxy-D-glucarate + H2O in the cytosol. galactarate dehydratase (EC 4.2.1.42), encoded by WP_002930848.1 or HMPREF9389_RS09290 or HMPREF9389_RS01870. MetaNetX MNXR2498.
- L-gulono-1,4-lactone + H2O <=> L-gulonate + H+ in the cytosol. L-Gulono-1,4-lactone lactonohydrolase, encoded by WP_002928618.1.

Genes: HMPREF9389_RS09950, WP_002930848.1, HMPREF9389_RS09290, HMPREF9389_RS01870, WP_002928618.1

Subsystem: Ascorbate and aldarate metabolism